# Cardiolipin Biosynthesis CL(16:0/16:0/20:4(5Z,8Z,11Z,14Z)/18:1(11Z)) (SMP0027017, PW027894)

Organism: Homo sapiens
Category: Metabolite Pathway / Metabolic

## Description
Cardiolipin (CL) is an important component of the inner mitochondrial membrane where it constitutes about 20% of the total lipid composition. It is essential for the optimal function of numerous enzymes that are involved in mitochondrial energy metabolism. (Wikipedia) Cardiolipin biosynthesis occurs mainly in the mitochondria, but there also exists an alternative synthesis route for CDP-diacylglycerol that takes place in the endoplasmic reticulum. This second route may supplement this pathway. All membrane-localized enzymes are coloured dark green in the image. First, dihydroxyacetone phosphate (or glycerone phosphate) from glycolysis is used by the cytosolic enzyme glycerol-3-phosphate dehydrogenase [NAD(+)] to synthesize sn-glycerol 3-phosphate. Second, the mitochondrial outer membrane enzyme glycerol-3-phosphate acyltransferase esterifies an acyl-group to the sn-1 position of sn-glycerol 3-phosphate to form 1-acyl-sn-glycerol 3-phosphate (lysophosphatidic acid or LPA). Third, the enzyme 1-acyl-sn-glycerol-3-phosphate acyltransferase converts LPA into phosphatidic acid (PA or 1,2-diacyl-sn-glycerol 3-phosphate) by esterifying an acyl-group to the sn-2 position of the glycerol backbone. PA is then transferred to the inner mitochondrial membrane to continue cardiolipin synthesis. Fourth, magnesium-dependent phosphatidate cytidylyltransferase catalyzes the conversion of PA into CDP-diacylglycerol. Fifth, CDP-diacylglycerol--glycerol-3-phosphate 3-phosphatidyltransferase synthesizes phosphatidylglycerophosphate (PGP). Sixth, phosphatidylglycerophosphatase and protein-tyrosine phosphatase dephosphorylates PGP to form phosphatidylglycerol (PG). Last, cardiolipin synthase catalyzes the synthesis of cardiolipin by transferring a phosphatidyl group from a second CDP-diacylglycerol to PG. It requires a divalent metal cation cofactor.

## Reactions
1. NADH + Dihydroxyacetone phosphate + Hydrogen Ion => NAD + Glycerol 3-phosphate; catalyst: Glycerol-3-phosphate dehydrogenase [NAD(+)], cytoplasmic (GPD1)
2. Palmityl-CoA + Glycerol 3-phosphate => Coenzyme A + LPA(16:0/0:0); catalyst: Glycerol-3-phosphate acyltransferase 1, mitochondrial (GPAM)
3. Palmityl-CoA + LPA(16:0/0:0) => Coenzyme A + PA(16:0/16:0); catalyst: 1-acyl-sn-glycerol-3-phosphate acyltransferase epsilon (AGPAT5)
4. Cytidine triphosphate + PA(16:0/16:0) => Pyrophosphate + CDP-DG(16:0/16:0); catalyst: Phosphatidate cytidylyltransferase 2 (CDS2); EC 2.7.7.41
5. Glycerol 3-phosphate + CDP-DG(16:0/16:0) => Cytidine monophosphate + PGP(16:0/16:0); catalyst: CDP-diacylglycerol--glycerol-3-phosphate 3-phosphatidyltransferase, mitochondrial (PGS1); EC 2.7.8.5
6. Water + PGP(16:0/16:0) => PG(16:0/16:0) + Phosphate; catalyst: Phosphatidylglycerophosphatase and protein-tyrosine phosphatase 1 (PTPMT1)
7. CDP-DG(20:4(5Z,8Z,11Z,14Z)/18:1(11Z)) + PG(16:0/16:0) => Cytidine monophosphate + CL(16:0/16:0/20:4(5Z,8Z,11Z,14Z)/18:1(11Z)); catalyst: Cardiolipin synthase (CRLS1)

## Linked pathways
Glycolysis via Dihydroxyacetone phosphate

## Proteins
Phosphatidate cytidylyltransferase 2 (CDS2, O95674); Cardiolipin synthase (CRLS1, Q9UJA2); CDP-diacylglycerol--glycerol-3-phosphate 3-phosphatidyltransferase, mitochondrial (PGS1, Q32NB8); Glycerol-3-phosphate acyltransferase 1, mitochondrial (GPAM, Q9HCL2); Glycerol-3-phosphate dehydrogenase [NAD(+)], cytoplasmic (GPD1, P21695); Phosphatidylglycerophosphatase and protein-tyrosine phosphatase 1 (PTPMT1, Q8WUK0); 1-acyl-sn-glycerol-3-phosphate acyltransferase epsilon (AGPAT5, Q9NUQ2)

## Metabolites
CDP-DG(16:0/16:0); CDP-DG(20:4(5Z,8Z,11Z,14Z)/18:1(11Z)); CL(16:0/16:0/20:4(5Z,8Z,11Z,14Z)/18:1(11Z)); Coenzyme A; Cytidine monophosphate; Cytidine triphosphate; Dihydroxyacetone phosphate; Glycerol 3-phosphate; Hydrogen Ion; LPA(16:0/0:0); NAD; NADH; PA(16:0/16:0); PG(16:0/16:0); PGP(16:0/16:0); Palmityl-CoA; Phosphate; Pyrophosphate; Water

## References
PMID 16678169, PMID 21173190, PMID 22409430, PMID 18238778, PMID 16460752, PMID 24549054, PMID 7772607, PMID 14702039, PMID 17974005